Phenylalanine metabolism in an organism or community that the file does not name
Subsystem of Glutamicibacter_sp_S1_bc1_testmultiplegenomes (TheMEMOLab/SalmonMicrobialGenomeAtlas_SMGA), a genome-scale metabolic model of an organism or community that the file does not name. It holds 14 reactions and 21 genes.

- L-Arogenate + H+ => CO2 + H2O + L-phenylalanine in the cytosol. L-Arogenate hydro-lyase (EC 4.2.1.51, 4.2.1.91), encoded by Glutamicibacter_sp._S1_bc1__testmultiplegenomes.RAST.CDS.1550.
- 2-Oxoglutarate + L-phenylalanine <=> L-glutamate + keto-phenylpyruvate in the cytosol. Phenylalanine Transaminase (EC 2.6.1.1, 2.6.1.5, 2.6.1.57), encoded by (Glutamicibacter_sp._S1_bc1__testmultiplegenomes.RAST.CDS.3201 and (Glutamicibacter_sp._S1_bc1__testmultiplegenomes.RAST.CDS.254 or Glutamicibacter_sp._S1_bc1__testmultiplegenomes.RAST.CDS.1348)) or (Glutamicibacter_sp._S1_bc1__testmultiplegenomes.RAST.CDS.3572 or Glutamicibacter_sp._S1_bc1__testmultiplegenomes.RAST.CDS.801 or Glutamicibacter_sp._S1_bc1__testmultiplegenomes.RAST.CDS.3752).
- trans-Cinnamate + H+ + NADH + O2 => cis-3-(3-carboxyethenyl)-3,5-cyclohexadiene-1,2-diol + NAD+ in the cytosol. Cinnamate dioxygenase (EC 1.14.12.19), encoded by Glutamicibacter_sp._S1_bc1__testmultiplegenomes.RAST.CDS.1241.
- D-Erythrose 4-phosphate + H2O + Phosphoenolpyruvate => 2-Dehydro-3-deoxy-D-arabino-heptonate 7-phosphate + phosphate in the cytosol. 3-deoxy-D-arabino-heptulosonate 7-phosphate synthetase (EC 2.5.1.54), encoded by Glutamicibacter_sp._S1_bc1__testmultiplegenomes.RAST.CDS.3298.
- 2-Dehydro-3-deoxy-D-arabino-heptonate 7-phosphate => 3-Dehydroquinate + phosphate in the cytosol. 3-dehydroquinate synthase (EC 4.2.3.4), encoded by Glutamicibacter_sp._S1_bc1__testmultiplegenomes.RAST.CDS.80 or Glutamicibacter_sp._S1_bc1__testmultiplegenomes.RAST.CDS.81.
- 3-Dehydroquinate => 3-Dehydroshikimate + H2O in the cytosol. 3-dehydroquinate dehydratase, irreversible (EC 4.2.1.10), encoded by Glutamicibacter_sp._S1_bc1__testmultiplegenomes.RAST.CDS.932.
- 3-Dehydroshikimate + H+ + NADPH <=> NADP+ + Shikimate in the cytosol. shikimate dehydrogenase (EC 1.1.1.25, 1.1.1.282), encoded by Glutamicibacter_sp._S1_bc1__testmultiplegenomes.RAST.CDS.84 or Glutamicibacter_sp._S1_bc1__testmultiplegenomes.RAST.CDS.1032.
- ATP + Shikimate => ADP + H+ + Shikimate 5-phosphate in the cytosol. shikimate kinase (EC 2.7.1.71), encoded by Glutamicibacter_sp._S1_bc1__testmultiplegenomes.RAST.CDS.82.
- Phosphoenolpyruvate + Shikimate 5-phosphate <=> 5-O-(1-Carboxyvinyl)-3-phosphoshikimate + phosphate in the cytosol. 3-phosphoshikimate 1-carboxyvinyltransferase (EC 2.5.1.19), encoded by Glutamicibacter_sp._S1_bc1__testmultiplegenomes.RAST.CDS.3322.
- 5-O-(1-Carboxyvinyl)-3-phosphoshikimate => chorismate + phosphate in the cytosol. chorismate synthase (EC 4.2.3.5), encoded by Glutamicibacter_sp._S1_bc1__testmultiplegenomes.RAST.CDS.83.
- chorismate => Prephenate in the cytosol. chorismate mutase (EC 5.4.99.5), encoded by Glutamicibacter_sp._S1_bc1__testmultiplegenomes.RAST.CDS.550 or (Glutamicibacter_sp._S1_bc1__testmultiplegenomes.RAST.CDS.3120 or Glutamicibacter_sp._S1_bc1__testmultiplegenomes.RAST.CDS.1550 or Glutamicibacter_sp._S1_bc1__testmultiplegenomes.RAST.CDS.2048).
- H+ + Prephenate => CO2 + H2O + keto-phenylpyruvate in the cytosol. prephenate dehydratase (EC 4.2.1.51, 4.2.1.91), encoded by Glutamicibacter_sp._S1_bc1__testmultiplegenomes.RAST.CDS.550 or (Glutamicibacter_sp._S1_bc1__testmultiplegenomes.RAST.CDS.2048 or Glutamicibacter_sp._S1_bc1__testmultiplegenomes.RAST.CDS.3120 or Glutamicibacter_sp._S1_bc1__testmultiplegenomes.RAST.CDS.1550).
- ATP + CoA + phenylacetate => AMP + phenylacetyl-CoA(4-) + Diphosphate in the cytosol. Phenylacetate Coenzyme A Ligase (EC 6.2.1.30), encoded by Glutamicibacter_sp._S1_bc1__testmultiplegenomes.RAST.CDS.875.
- H+ + NADH + O2 + Phenylpropanoate => cis-3-(3-carboxyethyl)-3,5-cyclohexadiene-1,2-diol + NAD+ in the cytosol. Phenylpropanoate Dioxygenase (EC 1.14.12.19), encoded by Glutamicibacter_sp._S1_bc1__testmultiplegenomes.RAST.CDS.1241.